One subsystem of 87541.3 (emmamglass/ProbioticsAndWomensHealth), a genome-scale metabolic model of Aerococcus christensenii: 5 reactions and 8 genes.
The model file names no subsystems; reactions are grouped by the subsystem or pathway that their identifiers have in BiGG, VMH, KEGG or MetaCyc, so a group may be only a fragment of its pathway.
Identifiers like acg:AWM71_05530 are KEGG genes, often of other species, which seem to stand in for this genome's matching genes.

reaction | equation | compartment | EC | gene rule | PMID
Benzoyl phosphate phosphohydrolase | Benzoyl phosphate + H2O → Benzoate + Phosphate + H+ | cytosol | 3.6.1.7 | acg:AWM71_05530 | -
4-Nitrophenylphosphatase | 4-Nitrophenyl phosphate + H2O ⇌ PNP + Phosphate | cytosol | 3.1.3.1, 3.1.3.2, 3.1.3.41 | acg:AWM71_01000 | -
Acylamide aminohydrolase | Benzamide + H2O → NH3 + Benzoate | cytosol | 3.5.1.4 | acg:AWM71_02425 or acg:AWM71_02430 or lagg:B0E33_10030 | -
vanillin:NAD oxidoreductase | Vanillin + H2O + NAD ⇌ Vanillate + NADH + 2 H+ | cytosol | 1.2.1.67 | phr:C6569_00880 or pstg:E8M01_18255 | -
(S)-2-Hydroxy-2-Phenylacetate:Acceptor 2-Oxidoreductase | (S)-Mandelate + FMN ⇌ Benzoylformate + FMNH2 | cytosol | 1.1.99.31 | bhm:D558_0941 | -

Genes: acg:AWM71_05530, acg:AWM71_01000, acg:AWM71_02425, acg:AWM71_02430, lagg:B0E33_10030, phr:C6569_00880, pstg:E8M01_18255, bhm:D558_0941

Subsystem: Aminobenzoate degradation